# Other glycan degradation - Acetobacter pasteurianus IFO 3283-32
KEGG pathway apz00511
Organism: Acetobacter pasteurianus IFO 3283-32 (Prokaryotes > Bacteria > Alphaproteobacteria > Acetobacter)
The steps and any description are KEGG's general ones. This genome's genes are matched to them by orthology.
Class: Metabolism > Glycan biosynthesis and metabolism

## Genes
- APA32_04270: beta-N-acetylhexosaminidase [K12373; EC 3.2.1.52]
